Fructose and mannose metabolism in butyrate-producing bacterium SM4/1
Subsystem of Path2Models BMID000000142732, a genome-scale metabolic model of butyrate-producing bacterium SM4/1. It holds 5 reactions and 2 genes.
The model assigns no subsystems; reactions are grouped by the KEGG pathway of their KEGG reaction, so a group may be only a fragment of its pathway. Arrows are two-way because the pipeline did not curate directions.

1. D-fructose-1,6-bisphosphate D-glyceraldehyde-3-phosphate-lyase (glycerone-phosphate-forming), EC 4.1.2.13
   D-fructofuranose 1,6-bisphosphate(4-) ⇌ D-glyceraldehyde 3-phosphate + glycerone phosphate  (intracellular)
   Genes: CL3_26250

2. D-Fructose 1-phosphate D-glyceraldehyde-3-phosphate-lyase, EC 4.1.2.13
   D-glyceraldehyde + glycerone phosphate ⇌ D-fructofuranose 1-phosphate(2-)  (intracellular)
   Genes: CL3_26250

3. ATP:D-fructose-6-phosphate 1-phosphotransferase, EC 2.7.1.11
   H(+) + D-fructofuranose 1,6-bisphosphate(4-) + ADP ⇌ ATP + beta-D-fructofuranose 6-phosphate(2-)  (intracellular)
   Genes: CL3_05290

4. D-Fructose-1,6-bisphosphate 1-phosphohydrolase, EC 3.1.3.11
   H2O + D-fructofuranose 1,6-bisphosphate(4-) ⇌ beta-D-fructofuranose 6-phosphate(2-) + phosphate  (intracellular)
   Genes: CL3_05290

5. diphosphate:D-fructose-6-phosphate 1-phosphotransferase, EC 2.7.1.90
   H(+) + D-fructofuranose 1,6-bisphosphate(4-) + phosphate ⇌ diphosphate(3-) + beta-D-fructofuranose 6-phosphate(2-)  (intracellular)
   Genes: CL3_05290